One subsystem of 419015.54 (emmamglass/ProbioticsAndWomensHealth), a genome-scale metabolic model of Alloscardovia omnicolens: 4 reactions and 4 genes.
The model file names no subsystems; reactions are grouped by the subsystem or pathway that their identifiers have in BiGG, VMH, KEGG or MetaCyc, so a group may be only a fragment of its pathway.
The model names genes by KEGG entries, such as bpsp:AH67_06555. These are probably homologs, not this organism's own genes.

reaction | equation | compartment | EC | gene rule | PMID
2-Hydroxybutyrate:NAD+ oxidoreductase | 2-Hydroxybutyrate + NAD ⇌ 2-Oxobutyrate + NADH + H+ | cytosol | 1.1.1.27 | bpsp:AH67_06555 | -
2-Oxobutanoate formate lyase | CoA + 2-Oxobutyrate ⇌ Formate + Propionyl-CoA | cytosol | 2.3.1.-, 2.3.1.54 | sij:SCIP_0732 | -
PTAALT-RXN | Phosphate + Propionyl-CoA ⇌ CoA + Propionyl phosphate | cytosol | 2.3.1.-, 2.3.1.222, 2.3.1.8 | sij:SCIP_0555 | -
ATP:propanoate phosphotransferase | Propionate + ATP ⇌ Propionyl phosphate + ADP | cytosol | 2.7.2.1, 2.7.2.15 | pdo:PSDT_0919 | -

Subsystem: Propanoate metabolism